model_Formicicum_BIT2 (pg42876/Formicicum_project): Mycolic Acid Biosynthesis
Organism: an organism or community that the file does not name
3 reactions.
The model file names no subsystems; reactions are grouped by the subsystem or pathway that their identifiers have in BiGG, VMH, KEGG or MetaCyc, so a group may be only a fragment of its pathway.

reaction | equation | compartment | EC | gene rule | PMID
47.0 h_c + 16.0 malACP_c + 30.0 nadph_c + hexc_c → 15.0 ACP_c + 16.0 co2_c + 17.0 h2o_c + 30.0 nadp_c + kmeroacidACP_c | 47 H+ + 30 NADPH + Hexacosanoate n C260 + 16 Malonyl-[acyl-carrier protein] → 30 NADP+ + 17 H2O + 16 CO2 + 15 Acyl carrier protein + Keto meroacid ACP | cytosol | - | - | -
33.0 h_c + 12.0 malACP_c + 24.0 nadph_c + hexc_c → 11.0 ACP_c + 12.0 co2_c + 13.0 h2o_c + 24.0 nadp_c + meroacidACP_c | 33 H+ + 24 NADPH + Hexacosanoate n C260 + 12 Malonyl-[acyl-carrier protein] → 24 NADP+ + 13 H2O + 12 CO2 + Alpha meroacid ACP + 11 Acyl carrier protein | cytosol | - | - | -
42.0 h_c + 15.0 malACP_c + 30.0 nadph_c + hexc_c → 14.0 ACP_c + 15.0 co2_c + 16.0 h2o_c + 30.0 nadp_c + mmeroacidACP_c | 42 H+ + 30 NADPH + Hexacosanoate n C260 + 15 Malonyl-[acyl-carrier protein] → 30 NADP+ + Methoxy meroacid ACP + 16 H2O + 15 CO2 + 14 Acyl carrier protein | cytosol | - | - | -